Pathway: Biosynthesis of cofactors - Flavobacterium sp. GSB-24
KEGG pathway flf01240
Organism: Flavobacterium sp. GSB-24 (Prokaryotes > Bacteria > Bacteroidota > Flavobacterium)
The steps and any description are KEGG's general ones. This genome's genes are matched to them by orthology.
Only part of this genome's gene assignments is listed here.
Class: Pathway map

[Heme biosynthesis, plants and bacteria, glutamate => heme (module M00121, complete in this genome)]
Step 1: L-Glutamate => L-Glutamyl-tRNA(Glu). tRNA(Glu) + L-Glutamate + ATP <=> L-Glutamyl-tRNA(Glu) + Diphosphate + AMP (R05578, EC 6.1.1.17). Catalysed by glutamyl-tRNA synthetase: gltX (FLGSB24_08720).
Step 2: L-Glutamyl-tRNA(Glu) => (S)-4-Amino-5-oxopentanoate. L-Glutamyl-tRNA(Glu) + NADPH + H+ <=> (S)-4-Amino-5-oxopentanoate + tRNA(Glu) + NADP+ (R04109, EC 1.2.1.70). Catalysed by glutamyl-tRNA reductase: hemA_1 (FLGSB24_08190), hemA_2 (FLGSB24_29870).
Step 3: (S)-4-Amino-5-oxopentanoate => 5-Aminolevulinate. 5-Aminolevulinate <=> (S)-4-Amino-5-oxopentanoate (R02272, EC 5.4.3.8). Catalysed by glutamate-1-semialdehyde 2,1-aminomutase: hemL (FLGSB24_17390).
Step 4: 5-Aminolevulinate => Porphobilinogen. 2 5-Aminolevulinate <=> Porphobilinogen + 2 H2O (R00036, EC 4.2.1.24). Catalysed by porphobilinogen synthase: hemB (FLGSB24_08310).
Step 5: Porphobilinogen => Hydroxymethylbilane. 4 Porphobilinogen + H2O <=> Hydroxymethylbilane + 4 Ammonia (R00084, EC 2.5.1.61). Catalysed by hydroxymethylbilane synthase: hemC (FLGSB24_08200).
Step 6: Hydroxymethylbilane => Uroporphyrinogen III. Reaction R03165.
Step 7: Uroporphyrinogen III => Coproporphyrinogen III. Uroporphyrinogen III <=> Coproporphyrinogen III + 4 CO2 (R03197, EC 4.1.1.37). Catalysed by uroporphyrinogen decarboxylase: hemE (FLGSB24_08220).
Step 8: Coproporphyrinogen III => Protoporphyrinogen IX. Coproporphyrinogen III + Oxygen <=> Protoporphyrinogen IX + 2 CO2 + 2 H2O (R03220, EC 1.3.3.3). Catalysed by coproporphyrinogen III oxidase: hemF (FLGSB24_08250). Alternatively: Coproporphyrinogen III + 2 S-Adenosyl-L-methionine <=> Protoporphyrinogen IX + 2 CO2 + 2 L-Methionine + 2 5'-Deoxyadenosine (R06895, EC 1.3.98.3). Catalysed by oxygen-independent coproporphyrinogen III oxidase: hemN (FLGSB24_23550).
Step 9: Protoporphyrinogen IX => Protoporphyrin. Reaction R03222 or R09489 or R12605.
Step 10: Protoporphyrin => Heme. Protoporphyrin + Fe2+ <=> Heme + 2 H+ (R00310, EC 4.98.1.1). Catalysed by protoporphyrin/coproporphyrin ferrochelatase: hemH_1 (FLGSB24_08170), hemH_2 (FLGSB24_29780).

[Pyrimidine ribonucleotide biosynthesis, UMP => UDP/UTP,CDP/CTP (module M00052, complete in this genome)]
Step 1: UMP <=> UDP. ATP + UMP <=> ADP + UDP (R00158, EC 2.7.4.22). Catalysed by uridylate kinase: pyrH (FLGSB24_05300).
Step 2: UDP <=> UTP. ATP + UDP <=> ADP + UTP (R00156, EC 2.7.4.6). Catalysed by nucleoside-diphosphate kinase: ndk (FLGSB24_43010).
Step 3: UTP => CTP. ATP + UTP + Ammonia <=> ADP + Orthophosphate + CTP (R00571, EC 6.3.4.2). Catalysed by CTP synthase: pyrG (FLGSB24_22210). Alternatively: ATP + UTP + L-Glutamine + H2O <=> ADP + Orthophosphate + CTP + L-Glutamate (R00573, EC 6.3.4.2). Catalysed by CTP synthase: pyrG.
Step 4: CTP <=> CDP. ATP + CDP <=> ADP + CTP (R00570, EC 2.7.4.6). Catalysed by nucleoside-diphosphate kinase: ndk.

[Adenine ribonucleotide biosynthesis, IMP => ADP,ATP (module M00049, complete in this genome)]
Step 1: IMP => N6-(1,2-Dicarboxyethyl)-AMP. GTP + IMP + L-Aspartate <=> GDP + Orthophosphate + N6-(1,2-Dicarboxyethyl)-AMP (R01135, EC 6.3.4.4). Catalysed by adenylosuccinate synthase: purA (FLGSB24_20840).
Step 2: N6-(1,2-Dicarboxyethyl)-AMP => AMP. N6-(1,2-Dicarboxyethyl)-AMP <=> Fumarate + AMP (R01083, EC 4.3.2.2). Catalysed by adenylosuccinate lyase: purB (FLGSB24_43460).
Step 3: AMP => ADP. ATP + AMP <=> 2 ADP (R00127, EC 2.7.4.3). Catalysed by adenylate kinase: adk (FLGSB24_03990).
Step 4: ADP => ATP. ATP + NDP <=> ADP + Nucleoside triphosphate (R00331, EC 2.7.4.6). Catalysed by nucleoside-diphosphate kinase: ndk.

[Lipoic acid biosynthesis, plants and bacteria, octanoyl-ACP => dihydrolipoyl-E2/H (module M00881, complete in this genome)]
Step 1: Octanoyl-[acp] => [Lipoyl-carrier protein E2]-N6-octanoyl-L-lysine. Octanoyl-[acp] + Lipoyl-carrier protein E2 <=> [Lipoyl-carrier protein E2]-N6-octanoyl-L-lysine + Acyl-carrier protein (R12427, EC 2.3.1.181). Catalysed by lipoyl(octanoyl) transferase: lipB (FLGSB24_17480).
Step 2: [Lipoyl-carrier protein E2]-N6-octanoyl-L-lysine => Enzyme N6-(dihydrolipoyl)lysine. [Lipoyl-carrier protein E2]-N6-octanoyl-L-lysine + [Fe-S] cluster scaffold protein carrying a [4Fe-4S]2+ cluster + 2 S-Adenosyl-L-methionine + 2 Reduced [2Fe-2S] ferredoxin + 8 H+ <=> Enzyme N6-(dihydrolipoyl)lysine + [Fe-S] cluster scaffold protein + 2 Hydrogen sulfide + 4 Fe2+ + 2 L-Methionine + 2 5'-Deoxyadenosine + 2 Oxidized [2Fe-2S] ferredoxin (R12423, EC 2.8.1.8). Catalysed by lipoyl synthase: lipA (FLGSB24_02120).
Step 3: From the substrate of step 1: Octanoyl-[acp] => [Glycine cleavage system H]-N6-octanoyl-L-lysine. Octanoyl-[acp] + Glycine cleavage system H <=> [Glycine cleavage system H]-N6-octanoyl-L-lysine + Acyl-carrier protein (R12428, EC 2.3.1.181). Catalysed by lipoyl(octanoyl) transferase: lipB.
Step 4: [Glycine cleavage system H]-N6-octanoyl-L-lysine => Dihydrolipoylprotein. [Glycine cleavage system H]-N6-octanoyl-L-lysine + [Fe-S] cluster scaffold protein carrying a [4Fe-4S]2+ cluster + 2 S-Adenosyl-L-methionine + 2 Reduced [2Fe-2S] ferredoxin + 8 H+ <=> Dihydrolipoylprotein + [Fe-S] cluster scaffold protein + 2 Hydrogen sulfide + 4 Fe2+ + 2 L-Methionine + 2 5'-Deoxyadenosine + 2 Oxidized [2Fe-2S] ferredoxin (R12424, EC 2.8.1.8). Catalysed by lipoyl synthase: lipA.

[Coenzyme A biosynthesis, pantothenate => CoA (module M00120, complete in this genome)]
Step 1: Pantothenate => D-4'-Phosphopantothenate. ATP + Pantothenate <=> ADP + D-4'-Phosphopantothenate (R03018, EC 2.7.1.33). Catalysed by type III pantothenate kinase: coaX (FLGSB24_12670).
Step 2: D-4'-Phosphopantothenate => (R)-4'-Phosphopantothenoyl-L-cysteine. Reaction R04230 or R04231.
Step 3: (R)-4'-Phosphopantothenoyl-L-cysteine => Pantetheine 4'-phosphate. Reaction R03269.
Step 4: Pantetheine 4'-phosphate => Dephospho-CoA. ATP + Pantetheine 4'-phosphate <=> Diphosphate + Dephospho-CoA (R03035, EC 2.7.7.3). Catalysed by pantetheine-phosphate adenylyltransferase: coaD (FLGSB24_24310).
Step 5: Dephospho-CoA => CoA. ATP + Dephospho-CoA <=> ADP + CoA (R00130, EC 2.7.1.24). Catalysed by dephospho-CoA kinase: coaE (FLGSB24_26340).

[Tetrahydrofolate biosynthesis, mediated by ribA and trpF, GTP => THF (module M00840, partly present)]
Step 1: GTP => 2,5-Diamino-6-(5-phospho-D-ribosylamino)pyrimidin-4(3H)-one. GTP + 4 H2O <=> Formate + 2,5-Diamino-6-(5-phospho-D-ribosylamino)pyrimidin-4(3H)-one + 2 Orthophosphate (R00425, EC 3.5.4.25). Catalysed by 3,4-dihydroxy 2-butanone 4-phosphate synthase / GTP cyclohydrolase II: ribBA (FLGSB24_19690).
Step 2: 2,5-Diamino-6-(5-phospho-D-ribosylamino)pyrimidin-4(3H)-one => Dihydroneopterin phosphate. Reaction R11072.
Step 3: Dihydroneopterin phosphate => 7,8-Dihydroneopterin. Reaction R04621.
Step 4: 7,8-Dihydroneopterin => 6-(Hydroxymethyl)-7,8-dihydropterin. 7,8-Dihydroneopterin <=> Glycolaldehyde + 6-(Hydroxymethyl)-7,8-dihydropterin (R03504, EC 4.1.2.25). Catalysed by 7,8-dihydroneopterin aldolase/epimerase/oxygenase: folB (FLGSB24_08790).
Step 5: 6-(Hydroxymethyl)-7,8-dihydropterin => 6-Hydroxymethyl-7,8-dihydropterin diphosphate. Reaction R03503.
Step 6: From the product of step 4: 6-(Hydroxymethyl)-7,8-dihydropterin => Dihydropteroate. 6-(Hydroxymethyl)-7,8-dihydropterin + 4-Aminobenzoate <=> Dihydropteroate + H2O (R03066, EC 2.5.1.15). Catalysed by dihydropteroate synthase: folP (FLGSB24_25980).
Step 7: From the product of step 5: 6-Hydroxymethyl-7,8-dihydropterin diphosphate => Dihydropteroate. 6-Hydroxymethyl-7,8-dihydropterin diphosphate + 4-Aminobenzoate <=> Diphosphate + Dihydropteroate (R03067, EC 2.5.1.15). Catalysed by dihydropteroate synthase: folP.
Step 8: Dihydropteroate => Dihydrofolate. ATP + Dihydropteroate + L-Glutamate <=> ADP + Orthophosphate + Dihydrofolate (R02237, EC 6.3.2.12, 6.3.2.17). Catalysed by dihydrofolate synthase / folylpolyglutamate synthase: folC (FLGSB24_04320).
Step 9: Dihydrofolate <=> Tetrahydrofolate. Tetrahydrofolate + NAD+ <=> Dihydrofolate + NADH + H+ (R00936, EC 1.5.1.3). Catalysed by dihydrofolate reductase: dfrA (FLGSB24_13200). Alternatively: Tetrahydrofolate + NADP+ <=> Dihydrofolate + NADPH + H+ (R00939, EC 1.5.1.3). Catalysed by dihydrofolate reductase: dfrA.

[Riboflavin biosynthesis, plants and bacteria, GTP => riboflavin/FMN/FAD (module M00125, partly present)]
Step 1: GTP => 2,5-Diamino-6-(5-phospho-D-ribosylamino)pyrimidin-4(3H)-one. Reaction R00425 (ribBA), as in step 1 of module M00840.
Step 2: 2,5-Diamino-6-(5-phospho-D-ribosylamino)pyrimidin-4(3H)-one => 5-Amino-6-(5'-phosphoribosylamino)uracil. 2,5-Diamino-6-(5-phospho-D-ribosylamino)pyrimidin-4(3H)-one + H2O <=> 5-Amino-6-(5'-phosphoribosylamino)uracil + Ammonia (R03459, EC 3.5.4.26). Catalysed by diaminohydroxyphosphoribosylaminopyrimidine deaminase / 5-amino-6-(5-phosphoribosylamino)uracil reductase: ribD (FLGSB24_43890).
Step 3: 5-Amino-6-(5'-phosphoribosylamino)uracil => 5-Amino-6-(5'-phospho-D-ribitylamino)uracil. 5-Amino-6-(5'-phospho-D-ribitylamino)uracil + NADP+ <=> 5-Amino-6-(5'-phosphoribosylamino)uracil + NADPH + H+ (R03458, EC 1.1.1.193). Catalysed by diaminohydroxyphosphoribosylaminopyrimidine deaminase / 5-amino-6-(5-phosphoribosylamino)uracil reductase: ribD.
Step 4: 5-Amino-6-(5'-phospho-D-ribitylamino)uracil => 5-Amino-6-(1-D-ribitylamino)uracil. Reaction R07280.
Step 5: New starting compound: D-Ribulose 5-phosphate => L-3,4-Dihydroxybutan-2-one 4-phosphate. D-Ribulose 5-phosphate <=> L-3,4-Dihydroxybutan-2-one 4-phosphate + Formate (R07281, EC 4.1.99.12). Catalysed by 3,4-dihydroxy 2-butanone 4-phosphate synthase / GTP cyclohydrolase II: ribBA.
Step 6: 5-Amino-6-(1-D-ribitylamino)uracil + L-3,4-Dihydroxybutan-2-one 4-phosphate => 6,7-Dimethyl-8-(D-ribityl)lumazine. 5-Amino-6-(1-D-ribitylamino)uracil + L-3,4-Dihydroxybutan-2-one 4-phosphate <=> 6,7-Dimethyl-8-(D-ribityl)lumazine + 2 H2O + Orthophosphate (R04457, EC 2.5.1.78). Catalysed by 6,7-dimethyl-8-ribityllumazine synthase: ribH (FLGSB24_01950).
Step 7: 6,7-Dimethyl-8-(D-ribityl)lumazine => Riboflavin. 2 6,7-Dimethyl-8-(D-ribityl)lumazine <=> Riboflavin + 5-Amino-6-(1-D-ribitylamino)uracil (R00066, EC 2.5.1.9). Catalysed by riboflavin synthase: ribE (FLGSB24_05770).
Step 8: Riboflavin => FMN. Reaction R00549.
Step 9: FMN => FAD. Reaction R00161.

[Thiamine biosynthesis, prokaryotes, AIR (+ DXP/tyrosine) => TMP/TPP (module M00127, partly present)]
Step 1: Sulfur-carrier protein => Adenylyl-[sulfur-carrier protein]. Reaction R07459.
Step 2: Adenylyl-[sulfur-carrier protein] => Thiocarboxy-[sulfur-carrier protein]. Reaction R07461.
Step 3: New starting compound: L-Tyrosine => Iminoglycine. L-Tyrosine + S-Adenosyl-L-methionine + Reduced acceptor <=> Iminoglycine + 4-Cresol + 5'-Deoxyadenosine + L-Methionine + Acceptor (R10246, EC 4.1.99.19). Catalysed by 2-iminoacetate synthase: thiH (FLGSB24_14460).
Step 4: 1-Deoxy-D-xylulose 5-phosphate + Iminoglycine + Thiocarboxy-[sulfur-carrier protein] => 2-[(2R,5Z)-2-Carboxy-4-methylthiazol-5(2H)-ylidene]ethyl phosphate. 1-Deoxy-D-xylulose 5-phosphate + Iminoglycine + Thiocarboxy-[sulfur-carrier protein] <=> 2-[(2R,5Z)-2-Carboxy-4-methylthiazol-5(2H)-ylidene]ethyl phosphate + Sulfur-carrier protein + 2 H2O (R10247, EC 2.8.1.10). Catalysed by thiazole synthase: thiG (FLGSB24_14470).
Step 5: 2-[(2R,5Z)-2-Carboxy-4-methylthiazol-5(2H)-ylidene]ethyl phosphate => 2-(2-Carboxy-4-methylthiazol-5-yl)ethyl phosphate. Reaction R09977.
Step 6: New starting compound: Aminoimidazole ribotide => 4-Amino-2-methyl-5-(phosphooxymethyl)pyrimidine. Aminoimidazole ribotide + S-Adenosyl-L-methionine <=> 4-Amino-2-methyl-5-(phosphooxymethyl)pyrimidine + 5'-Deoxyadenosine + L-Methionine + Formate + CO (R03472, EC 4.1.99.17). Catalysed by phosphomethylpyrimidine synthase: thiC (FLGSB24_14510).
Step 7: 4-Amino-2-methyl-5-(phosphooxymethyl)pyrimidine => 4-Amino-5-hydroxymethyl-2-methylpyrimidine diphosphate. ATP + 4-Amino-2-methyl-5-(phosphooxymethyl)pyrimidine <=> ADP + 4-Amino-5-hydroxymethyl-2-methylpyrimidine diphosphate (R04509, EC 2.7.4.7). Catalysed by hydroxymethylpyrimidine/phosphomethylpyrimidine kinase: thiD (FLGSB24_14490).
Step 8: 4-Amino-5-hydroxymethyl-2-methylpyrimidine diphosphate + 2-(2-Carboxy-4-methylthiazol-5-yl)ethyl phosphate => Thiamin monophosphate. 4-Amino-5-hydroxymethyl-2-methylpyrimidine diphosphate + 2-(2-Carboxy-4-methylthiazol-5-yl)ethyl phosphate <=> Thiamin monophosphate + Diphosphate + CO2 (R10712, EC 2.5.1.3). Catalysed by thiamine-phosphate pyrophosphorylase: thiE (FLGSB24_14480), thiE1 (FLGSB24_14500).
Step 9: Thiamin monophosphate => Thiamin diphosphate. ATP + Thiamin monophosphate <=> ADP + Thiamin diphosphate (R00617, EC 2.7.4.16). Catalysed by thiamine-monophosphate kinase: thiL (FLGSB24_06950).

[De novo pyrimidine biosynthesis, glutamine (+ PRPP) => UMP (module M00051, partly present)]
Step 1: L-Glutamine => Carbamoyl phosphate. 2 ATP + L-Glutamine + HCO3- + H2O <=> 2 ADP + Orthophosphate + L-Glutamate + Carbamoyl phosphate (R00575, EC 6.3.5.5). Catalysed by carbamoyl-phosphate synthase large subunit: carB (FLGSB24_00910); carbamoyl-phosphate synthase small subunit: carA (FLGSB24_03490).
Step 2: Carbamoyl phosphate => N-Carbamoyl-L-aspartate. Carbamoyl phosphate + L-Aspartate <=> Orthophosphate + N-Carbamoyl-L-aspartate (R01397, EC 2.1.3.2). Catalysed by aspartate carbamoyltransferase catalytic subunit: pyrB (FLGSB24_38720).
Step 3: N-Carbamoyl-L-aspartate => (S)-Dihydroorotate. (S)-Dihydroorotate + H2O <=> N-Carbamoyl-L-aspartate (R01993, EC 3.5.2.3). Catalysed by dihydroorotase: pyrC1 (FLGSB24_05110), pyrC2 (FLGSB24_22740).
Step 4: (S)-Dihydroorotate => Orotate. (S)-Dihydroorotate + Quinone <=> Orotate + Hydroquinone (R01868, EC 1.3.5.2). Catalysed by dihydroorotate dehydrogenase: pyrD (FLGSB24_20710).
Step 5: Orotate + 5-Phospho-alpha-D-ribose 1-diphosphate => Orotidine 5'-phosphate. Orotidine 5'-phosphate + Diphosphate <=> Orotate + 5-Phospho-alpha-D-ribose 1-diphosphate (R01870, EC 2.4.2.10). Catalysed by orotate phosphoribosyltransferase: pyrE (FLGSB24_24240).
Step 6: Orotidine 5'-phosphate => UMP. Orotidine 5'-phosphate <=> UMP + CO2 (R00965, EC 4.1.1.23). Catalysed by orotidine-5'-phosphate decarboxylase: pyrF (FLGSB24_21550).

[Menaquinone biosynthesis, chorismate (+ polyprenyl-PP) => menaquinol (module M00116, partly present)]
Step 1: Chorismate <=> Isochorismate. Reaction R01717.
Step 2: Isochorismate => 2-Succinyl-5-enolpyruvyl-6-hydroxy-3-cyclohexene-1-carboxylate. Isochorismate + 2-Oxoglutarate <=> 2-Succinyl-5-enolpyruvyl-6-hydroxy-3-cyclohexene-1-carboxylate + CO2 (R08165, EC 2.2.1.9). Catalysed by 2-succinyl-5-enolpyruvyl-6-hydroxy-3-cyclohexene-1-carboxylate synthase: menD (FLGSB24_32420).
Step 3: 2-Succinyl-5-enolpyruvyl-6-hydroxy-3-cyclohexene-1-carboxylate => (1R,6R)-6-Hydroxy-2-succinylcyclohexa-2,4-diene-1-carboxylate. Reaction R08166.
Step 4: (1R,6R)-6-Hydroxy-2-succinylcyclohexa-2,4-diene-1-carboxylate => 2-Succinylbenzoate. 2-Succinylbenzoate + H2O <=> (1R,6R)-6-Hydroxy-2-succinylcyclohexa-2,4-diene-1-carboxylate (R04031, EC 4.2.1.113). Catalysed by o-succinylbenzoate synthase: menC (FLGSB24_32350).
Step 5: 2-Succinylbenzoate => 2-Succinylbenzoyl-CoA. ATP + 2-Succinylbenzoate + CoA <=> AMP + Diphosphate + 2-Succinylbenzoyl-CoA (R04030, EC 6.2.1.26). Catalysed by o-succinylbenzoate---CoA ligase: menE (FLGSB24_41290).
Step 6: 2-Succinylbenzoyl-CoA => 1,4-Dihydroxy-2-naphthoyl-CoA. 2-Succinylbenzoyl-CoA <=> 1,4-Dihydroxy-2-naphthoyl-CoA + H2O (R07263, EC 4.1.3.36). Catalysed by naphthoate synthase: menB (FLGSB24_32390).
Step 7: 1,4-Dihydroxy-2-naphthoyl-CoA => 1,4-Dihydroxy-2-naphthoate. Reaction R07262.
Step 8: 1,4-Dihydroxy-2-naphthoate + all-trans-Polyprenyl diphosphate => Demethylmenaquinol. all-trans-Polyprenyl diphosphate + 1,4-Dihydroxy-2-naphthoate <=> Demethylmenaquinol + Diphosphate + CO2 (R10757, EC 2.5.1.74). Catalysed by 1,4-dihydroxy-2-naphthoate polyprenyltransferase: menA (FLGSB24_32380).
Step 9: Demethylmenaquinol => Menaquinol. Demethylmenaquinol + S-Adenosyl-L-methionine <=> Menaquinol + S-Adenosyl-L-homocysteine (R09736, EC 2.1.1.163). Catalysed by demethylmenaquinone methyltransferase / 2-methoxy-6-polyprenyl-1,4-benzoquinol methylase: menG (FLGSB24_13190).

[Cobalamin biosynthesis, cobyrinate a,c-diamide => cobalamin (module M00122, partly present)]
Step 1: Cob(II)yrinate a,c diamide => Adenosyl cobyrinate a,c diamide. Reaction R12184.
Step 2: Adenosyl cobyrinate a,c diamide => Adenosyl cobyrinate hexaamide. Reaction R05225.
Step 3: Adenosyl cobyrinate hexaamide => Adenosyl cobinamide. Reaction R07302.
Step 4: Adenosyl cobinamide => Adenosyl cobinamide phosphate. Adenosyl cobinamide + ATP <=> Adenosyl cobinamide phosphate + ADP (R05221, EC 2.7.1.156). Catalysed by adenosylcobinamide kinase / adenosylcobinamide-phosphate guanylyltransferase: cobU (FLGSB24_00790). Alternatively: Adenosyl cobinamide + GTP <=> Adenosyl cobinamide phosphate + GDP (R06558, EC 2.7.1.156). Catalysed by adenosylcobinamide kinase / adenosylcobinamide-phosphate guanylyltransferase: cobU.
Step 5: Adenosyl cobinamide phosphate => Adenosine-GDP-cobinamide. Adenosyl cobinamide phosphate + GTP <=> Adenosine-GDP-cobinamide + Diphosphate (R05222, EC 2.7.7.62). Catalysed by adenosylcobinamide kinase / adenosylcobinamide-phosphate guanylyltransferase: cobU.
Step 6: New starting compound: Dimethylbenzimidazole => N1-(5-Phospho-alpha-D-ribosyl)-5,6-dimethylbenzimidazole. Nicotinate D-ribonucleotide + Dimethylbenzimidazole <=> Nicotinate + N1-(5-Phospho-alpha-D-ribosyl)-5,6-dimethylbenzimidazole + H+ (R04148, EC 2.4.2.21). Catalysed by nicotinate-nucleotide--dimethylbenzimidazole phosphoribosyltransferase: bluB (FLGSB24_00800).
Step 7: N1-(5-Phospho-alpha-D-ribosyl)-5,6-dimethylbenzimidazole => alpha-Ribazole. N1-(5-Phospho-alpha-D-ribosyl)-5,6-dimethylbenzimidazole + H2O <=> alpha-Ribazole + Orthophosphate (R04594, EC 3.1.3.73). Catalysed by alpha-ribazole phosphatase: gpmA (FLGSB24_00820).
Step 8: Adenosine-GDP-cobinamide + alpha-Ribazole => Cobamide coenzyme. Cobamide coenzyme + GMP <=> Adenosine-GDP-cobinamide + alpha-Ribazole (R05223, EC 2.7.8.26). Catalysed by adenosylcobinamide-GDP ribazoletransferase: cobS (FLGSB24_00810).

[Siroheme biosynthesis, glutamyl-tRNA => siroheme (module M00846, partly present)]
Step 1: L-Glutamyl-tRNA(Glu) => (S)-4-Amino-5-oxopentanoate. Reaction R04109 (hemA_1, hemA_2), as in step 2 of module M00121.
Step 2: (S)-4-Amino-5-oxopentanoate => 5-Aminolevulinate. Reaction R02272 (hemL), as in step 3 of module M00121.
Step 3: 5-Aminolevulinate => Porphobilinogen. Reaction R00036 (hemB), as in step 4 of module M00121.
Step 4: Porphobilinogen => Hydroxymethylbilane. Reaction R00084 (hemC), as in step 5 of module M00121.
Step 5: Hydroxymethylbilane => Uroporphyrinogen III. Reaction R03165.
Step 6: Uroporphyrinogen III => Precorrin 2. 2 S-Adenosyl-L-methionine + Uroporphyrinogen III <=> 2 S-Adenosyl-L-homocysteine + Precorrin 2 (R03194, EC 2.1.1.107). Catalysed by uroporphyrin-III C-methyltransferase: FLGSB24_13550, FLGSB24_40060.
Step 7: Precorrin 2 => Sirohydrochlorin. Precorrin 2 + NAD+ <=> Sirohydrochlorin + NADH + H+ (R03947, EC 1.3.1.76). Catalysed by precorrin-2 dehydrogenase: cysG (FLGSB24_13560).
Step 8: Sirohydrochlorin => Siroheme. Reaction R02864.

[NAD biosynthesis, tryptophan => quinolinate => NAD (module M00912, partly present)]
Step 1: L-Tryptophan => L-Formylkynurenine. Reaction R00678.
Step 2: L-Formylkynurenine => L-Kynurenine. Reaction R01959.
Step 3: L-Kynurenine => 3-Hydroxy-L-kynurenine. L-Kynurenine + Oxygen + NADPH + H+ <=> 3-Hydroxy-L-kynurenine + NADP+ + H2O (R01960, EC 1.14.13.9). Catalysed by kynurenine 3-monooxygenase: kmo (FLGSB24_04510).
Step 4: 3-Hydroxy-L-kynurenine => 3-Hydroxyanthranilate. 3-Hydroxy-L-kynurenine + H2O <=> 3-Hydroxyanthranilate + L-Alanine (R02668, EC 3.7.1.3). Catalysed by kynureninase: kynU (FLGSB24_04600).
Step 5: 3-Hydroxyanthranilate => 2-Amino-3-carboxymuconate semialdehyde. 3-Hydroxyanthranilate + Oxygen <=> 2-Amino-3-carboxymuconate semialdehyde (R02665, EC 1.13.11.6). Catalysed by 3-hydroxyanthranilate 3,4-dioxygenase: haaO (FLGSB24_10710).
Step 6: 2-Amino-3-carboxymuconate semialdehyde => Quinolinate. Quinolinate + H2O <=> 2-Amino-3-carboxymuconate semialdehyde (R04293). Non-enzymatic.
Step 7: Quinolinate => Nicotinate D-ribonucleotide. Nicotinate D-ribonucleotide + Diphosphate + CO2 <=> Quinolinate + 5-Phospho-alpha-D-ribose 1-diphosphate (R03348, EC 2.4.2.19). Catalysed by nicotinate-nucleotide pyrophosphorylase (carboxylating): nadC (FLGSB24_26060).
Step 8: Nicotinate D-ribonucleotide => Deamino-NAD+. ATP + Nicotinate D-ribonucleotide <=> Diphosphate + Deamino-NAD+ (R03005, EC 2.7.7.18). Catalysed by nicotinate-nucleotide adenylyltransferase: nadD (FLGSB24_06550).
Step 9: Deamino-NAD+ => NAD+. ATP + Deamino-NAD+ + Ammonia <=> AMP + Diphosphate + NAD+ (R00189, EC 6.3.1.5). Catalysed by NAD+ synthase: nadE (FLGSB24_16220).

[Pantothenate biosynthesis, valine/L-aspartate => pantothenate (module M00119, partly present)]
Step 1: L-Valine <=> 3-Methyl-2-oxobutanoic acid. L-Valine + 2-Oxoglutarate <=> 3-Methyl-2-oxobutanoic acid + L-Glutamate (R01214, EC 2.6.1.42). Catalysed by branched-chain amino acid aminotransferase: FLGSB24_01320, FLGSB24_41180.
Step 2: 3-Methyl-2-oxobutanoic acid => 2-Dehydropantoate. 5,10-Methylenetetrahydrofolate + 3-Methyl-2-oxobutanoic acid + H2O <=> Tetrahydrofolate + 2-Dehydropantoate (R01226, EC 2.1.2.11). Catalysed by 3-methyl-2-oxobutanoate hydroxymethyltransferase: panB (FLGSB24_40740).
Step 3: 2-Dehydropantoate => (R)-Pantoate. Reaction R02472.
Step 4: New starting compound: L-Aspartate => beta-Alanine. L-Aspartate <=> beta-Alanine + CO2 (R00489, EC 4.1.1.11). Catalysed by aspartate 1-decarboxylase: panD (FLGSB24_07280).
Step 5: (R)-Pantoate + beta-Alanine => Pantothenate. ATP + (R)-Pantoate + beta-Alanine <=> AMP + Diphosphate + Pantothenate (R02473, EC 6.3.2.1). Catalysed by pantoate--beta-alanine ligase: panC (FLGSB24_07270).

[C1-unit interconversion, prokaryotes (module M00140, partly present)]
Step 1: Tetrahydrofolate => 5,10-Methylenetetrahydrofolate. 5,10-Methylenetetrahydrofolate + Glycine + H2O <=> Tetrahydrofolate + L-Serine (R00945, EC 2.1.2.1). Catalysed by glycine hydroxymethyltransferase: glyA (FLGSB24_26830).
Step 2: 5,10-Methylenetetrahydrofolate <=> 5,10-Methenyltetrahydrofolate. 5,10-Methylenetetrahydrofolate + NADP+ <=> 5,10-Methenyltetrahydrofolate + NADPH (R01220, EC 1.5.1.5). Catalysed by methylenetetrahydrofolate dehydrogenase (NADP+) / methenyltetrahydrofolate cyclohydrolase: folD (FLGSB24_02280).
Step 3: 5,10-Methenyltetrahydrofolate <=> 10-Formyltetrahydrofolate. 5,10-Methenyltetrahydrofolate + H2O <=> 10-Formyltetrahydrofolate + H+ (R01655, EC 3.5.4.9). Catalysed by methylenetetrahydrofolate dehydrogenase (NADP+) / methenyltetrahydrofolate cyclohydrolase: folD.
Step 4: 10-Formyltetrahydrofolate => Tetrahydrofolate. Reaction R00943.

[Biotin biosynthesis, pimeloyl-ACP/CoA => biotin (module M00123, partly present)]
Step 1: Pimeloyl-[acyl-carrier protein] => 8-Amino-7-oxononanoate. Pimeloyl-[acyl-carrier protein] + L-Alanine <=> 8-Amino-7-oxononanoate + Acyl-carrier protein + CO2 (R10124, EC 2.3.1.47). Catalysed by 8-amino-7-oxononanoate synthase: FLGSB24_20330.
Step 2: New starting compound: Pimeloyl-CoA => 8-Amino-7-oxononanoate. Pimeloyl-CoA + L-Alanine <=> 8-Amino-7-oxononanoate + CoA + CO2 (R03210, EC 2.3.1.47). Catalysed by 8-amino-7-oxononanoate synthase: FLGSB24_20330.
Step 3: 8-Amino-7-oxononanoate => 7,8-Diaminononanoate. Reaction R03231.
Step 4: 7,8-Diaminononanoate => Dethiobiotin. Reaction R03182.
Step 5: Dethiobiotin => Biotin. Dethiobiotin + Sulfur donor + 2 S-Adenosyl-L-methionine + 2 e- + 2 H+ <=> Biotin + 2 L-Methionine + 2 5'-Deoxyadenosine (R01078, EC 2.8.1.6). Catalysed by biotin synthase: bioB (FLGSB24_07050).

[Further reactions]
Malonyl-[acp] methyl ester => 3-Ketoglutaryl-[acp] methyl ester. Malonyl-[acp] methyl ester + Malonyl-[acyl-carrier protein] <=> 3-Ketoglutaryl-[acp] methyl ester + CO2 + Acyl-carrier protein (R10115, EC 2.3.1.179). Catalysed by 3-oxoacyl-[acyl-carrier-protein] synthase II: fabF_1 (FLGSB24_10120), fabF_2 (FLGSB24_36140).
3-Hydroxyglutaryl-[acp] methyl ester => Enoylglutaryl-[acp] methyl ester. 3-Hydroxyglutaryl-[acp] methyl ester <=> Enoylglutaryl-[acp] methyl ester + H2O (R10117, EC 4.2.1.59). Catalysed by 3-hydroxyacyl-[acyl-carrier-protein] dehydratase: FLGSB24_09490.
Glutaryl-[acp] methyl ester => 3-Ketopimeloyl-[acp] methyl ester. Glutaryl-[acp] methyl ester + Malonyl-[acyl-carrier protein] <=> 3-Ketopimeloyl-[acp] methyl ester + CO2 + Acyl-carrier protein (R10119, EC 2.3.1.179). Catalysed by 3-oxoacyl-[acyl-carrier-protein] synthase II: fabF_1, fabF_2.
3-Hydroxypimeloyl-[acp] methyl ester => Enoylpimeloyl-[acp] methyl ester. 3-Hydroxypimeloyl-[acp] methyl ester <=> Enoylpimeloyl-[acp] methyl ester + H2O (R10121, EC 4.2.1.59). Catalysed by 3-hydroxyacyl-[acyl-carrier-protein] dehydratase: FLGSB24_09490.
2-Methoxy-6-all-trans-polyprenyl-1,4-benzoquinol => 5-Methoxy-2-methyl-3-(all-trans-polyprenyl)benzene-1,4-diol. S-Adenosyl-L-methionine + 2-Methoxy-6-all-trans-polyprenyl-1,4-benzoquinol <=> S-Adenosyl-L-homocysteine + 5-Methoxy-2-methyl-3-(all-trans-polyprenyl)benzene-1,4-diol (R09737, EC 2.1.1.201). Catalysed by demethylmenaquinone methyltransferase / 2-methoxy-6-polyprenyl-1,4-benzoquinol methylase: menG.
Coproporphyrin III => Fe-coproporphyrin III. Fe-coproporphyrin III + 2 H+ <=> Coproporphyrin III + Fe2+ (R11329, EC 4.99.1.9). Catalysed by protoporphyrin/coproporphyrin ferrochelatase: hemH_1, hemH_2.
D-Fructose 6-phosphate => D-Mannose 6-phosphate. D-Mannose 6-phosphate <=> D-Fructose 6-phosphate (R00772, EC 5.3.1.8). Catalysed by mannose-6-phosphate isomerase: manA (FLGSB24_02530).
UDP-glucose => UDP-glucuronate. UDP-glucose + H2O + 2 NAD+ <=> UDP-glucuronate + 2 NADH + 2 H+ (R00286, EC 1.1.1.22). Catalysed by UDPglucose 6-dehydrogenase: ugd_1 (FLGSB24_03380), ugd_2 (FLGSB24_39540).
beta-D-Glucuronoside => D-Glucuronate. H2O + beta-D-Glucuronoside <=> D-Glucuronate + Alcohol (R01478, EC 3.2.1.31). Catalysed by beta-glucuronidase: FLGSB24_01500, FLGSB24_35260.
2-Oxo-3-hydroxy-4-phosphobutanoate <=> O-Phospho-4-hydroxy-L-threonine. O-Phospho-4-hydroxy-L-threonine + 2-Oxoglutarate <=> 2-Oxo-3-hydroxy-4-phosphobutanoate + L-Glutamate (R05085, EC 2.6.1.52). Catalysed by phosphoserine aminotransferase: serC (FLGSB24_22870).
3-Amino-2-oxopropyl phosphate => Pyridoxine phosphate. 3-Amino-2-oxopropyl phosphate + 1-Deoxy-D-xylulose 5-phosphate <=> Pyridoxine phosphate + Orthophosphate + 2 H2O (R05838, EC 2.6.99.2). Catalysed by pyridoxine 5-phosphate synthase: pdxJ (FLGSB24_15390).
Pyridoxine phosphate => Pyridoxal phosphate. Pyridoxine phosphate + Oxygen <=> Hydrogen peroxide + Pyridoxal phosphate (R00278, EC 1.4.3.5). Catalysed by pyridoxamine 5'-phosphate oxidase: pdxH (FLGSB24_38690).
GTP => (8S)-3',8-Cyclo-7,8-dihydroguanosine 5'-triphosphate. GTP + S-Adenosyl-L-methionine + Reduced acceptor <=> (8S)-3',8-Cyclo-7,8-dihydroguanosine 5'-triphosphate + 5'-Deoxyadenosine + L-Methionine + Acceptor (R09394, EC 4.1.99.22). Catalysed by GTP 3',8-cyclase: moaA (FLGSB24_40000).
Precursor Z => Molybdopterin. Precursor Z + 2 Thiocarboxy-[sulfur-carrier protein] <=> Molybdopterin + 2 Sulfur-carrier protein (R09395, EC 2.8.1.12). Catalysed by molybdopterin synthase catalytic subunit: FLGSB24_40020.
3-Aminopropanal => beta-Alanine. 3-Aminopropanal + NAD+ + H2O <=> beta-Alanine + NADH + H+ (R00904, EC 1.2.1.3). Catalysed by aldehyde dehydrogenase (NAD+): aldH (FLGSB24_40770).
Chorismate => 4-Amino-4-deoxychorismate. Chorismate + L-Glutamine <=> 4-Amino-4-deoxychorismate + L-Glutamate (R01716, EC 2.6.1.85). Catalysed by para-aminobenzoate synthetase component I: pabB (FLGSB24_20020).
Heme => Heme O. Heme + H2O + trans,trans-Farnesyl diphosphate <=> Heme O + Diphosphate (R07411, EC 2.5.1.141). Catalysed by heme o synthase: ctaB (FLGSB24_15030).
Heme O => Heme A. Heme O + H2O + 2 Acceptor <=> Heme A + 2 Reduced acceptor (R07412, EC 1.17.99.9). Catalysed by heme a synthase: ctaA (FLGSB24_42330).
GTP => 7,8-Dihydroneopterin 3'-triphosphate. GTP + H2O <=> 7,8-Dihydroneopterin 3'-triphosphate + Formate (R00424, EC 3.5.4.16). Catalysed by GTP cyclohydrolase IA: folE2 (FLGSB24_21210).
4-Methyl-5-(2-phosphooxyethyl)thiazole + 4-Amino-5-hydroxymethyl-2-methylpyrimidine diphosphate => Thiamin monophosphate. 4-Amino-5-hydroxymethyl-2-methylpyrimidine diphosphate + 4-Methyl-5-(2-phosphooxyethyl)thiazole <=> Diphosphate + Thiamin monophosphate (R03223, EC 2.5.1.3). Catalysed by thiamine-phosphate pyrophosphorylase: thiE, thiE1.
NAD+ => NADP+. ATP + NAD+ <=> ADP + NADP+ (R00104, EC 2.7.1.23). Catalysed by NAD+ kinase: nadK (FLGSB24_15370).
Dihydrofolate <=> Folate. Dihydrofolate + NAD+ <=> Folate + NADH + H+ (R02235, EC 1.5.1.3). Catalysed by dihydrofolate reductase: dfrA.
Folate => Tetrahydrofolate. Tetrahydrofolate + 2 NAD+ <=> Folate + 2 NADH + 2 H+ (R00937, EC 1.5.1.3). Catalysed by dihydrofolate reductase: dfrA.
Tetrahydrofolate <=> THF-L-glutamate. ATP + Tetrahydrofolate + L-Glutamate <=> ADP + Orthophosphate + THF-L-glutamate (R00942, EC 6.3.2.17). Catalysed by dihydrofolate synthase / folylpolyglutamate synthase: folC.
Folate => Tetrahydrofolate. Tetrahydrofolate + 2 NADP+ <=> Folate + 2 NADPH + 2 H+ (R00940, EC 1.5.1.3). Catalysed by dihydrofolate reductase: dfrA.
Dihydrofolate <=> Folate. Dihydrofolate + NADP+ <=> Folate + NADPH + H+ (R02236, EC 1.5.1.3). Catalysed by dihydrofolate reductase: dfrA.
4-Amino-5-hydroxymethyl-2-methylpyrimidine => 4-Amino-2-methyl-5-(phosphooxymethyl)pyrimidine. ATP + 4-Amino-5-hydroxymethyl-2-methylpyrimidine <=> ADP + 4-Amino-2-methyl-5-(phosphooxymethyl)pyrimidine (R03471, EC 2.7.1.49). Catalysed by hydroxymethylpyrimidine/phosphomethylpyrimidine kinase: thiD.
Enzyme N6-(dihydrolipoyl)lysine <=> Enzyme N6-(lipoyl)lysine. Enzyme N6-(dihydrolipoyl)lysine + NAD+ <=> Enzyme N6-(lipoyl)lysine + NADH + H+ (R07618, EC 1.8.1.4). Catalysed by dihydrolipoyl dehydrogenase: lpdA1 (FLGSB24_19990), lpdA2 (FLGSB24_40340).
L-Methionine => S-Adenosyl-L-methionine. Orthophosphate + Diphosphate + S-Adenosyl-L-methionine <=> ATP + L-Methionine + H2O (R00177, EC 2.5.1.6). Catalysed by S-adenosylmethionine synthetase: metK (FLGSB24_13370).
Nicotinate => Nicotinate D-ribonucleotide. Nicotinate D-ribonucleotide + Diphosphate + ADP + Orthophosphate <=> Nicotinate + 5-Phospho-alpha-D-ribose 1-diphosphate + ATP + H2O + H+ (R01724, EC 6.3.4.21). Catalysed by nicotinate phosphoribosyltransferase: pncB (FLGSB24_22970).
7,8-Dihydrobiopterin => Tetrahydrobiopterin. Tetrahydrobiopterin + NADP+ <=> 7,8-Dihydrobiopterin + NADPH + H+ (R11765, EC 1.5.1.3). Catalysed by dihydrofolate reductase: dfrA.
THF-polyglutamate <=> THF-polyglutamate. ATP + THF-polyglutamate(n) + L-Glutamate <=> ADP + Orthophosphate + THF-polyglutamate(n+1) (R04241, EC 6.3.2.17). Catalysed by dihydrofolate synthase / folylpolyglutamate synthase: folC.

[Modules complete in this genome]
Adenine ribonucleotide biosynthesis, IMP => ADP,ATP (M00049)
Pyrimidine ribonucleotide biosynthesis, UMP => UDP/UTP,CDP/CTP (M00052)
Coenzyme A biosynthesis, pantothenate => CoA (M00120)
Heme biosynthesis, plants and bacteria, glutamate => heme (M00121)
Lipoic acid biosynthesis, plants and bacteria, octanoyl-ACP => dihydrolipoyl-E2/H (M00881)
